# Sulfur cycle - Shewanella sp. LZH-2
KEGG pathway shel01320
Organism: Shewanella sp. LZH-2 (Prokaryotes > Bacteria > other Gammaproteobacteria > Shewanella)
Genes are placed on KEGG's reference pathway by orthology. The organism may not use every step.
Only part of this genome's gene assignments is listed here.
Class: Pathway map

Assimilatory sulfate reduction, sulfate => H2S (module M00176, complete in this genome)
1) Sulfate => Adenylyl sulfate. ATP + Sulfate <=> Diphosphate + Adenylyl sulfate (R00529, EC 2.7.7.4). Catalysed by sulfate adenylyltransferase subunit 1: cysN (JM642_04625); sulfate adenylyltransferase subunit 2: cysD (JM642_04620).
2) Adenylyl sulfate => 3'-Phosphoadenylyl sulfate. ATP + Adenylyl sulfate <=> ADP + 3'-Phosphoadenylyl sulfate (R00509, EC 2.7.1.25). Catalysed by adenylylsulfate kinase: cysC (JM642_04635).
3) 3'-Phosphoadenylyl sulfate => Sulfite. Thioredoxin + 3'-Phosphoadenylyl sulfate <=> Thioredoxin disulfide + Sulfite + Adenosine 3',5'-bisphosphate (R02021, EC 1.8.4.8). Catalysed by phosphoadenosine phosphosulfate reductase: JM642_04585.
4) Sulfite => Hydrogen sulfide. Hydrogen sulfide + 3 NADP+ + 3 H2O <=> Sulfite + 3 NADPH + 3 H+ (R00858, EC 1.8.1.2). Catalysed by sulfite reductase (NADPH) hemoprotein beta-component: cysI (JM642_04580).

Further reactions
- Hydrogen sulfide => L-Cysteine. O-Acetyl-L-serine + Hydrogen sulfide <=> L-Cysteine + Acetate (R00897, EC 2.5.1.47). Catalysed by cysteine synthase: cysK (JM642_07760).
- Links Tetrathionate and Thiosulfate. Tetrathionate + 2 e- <=> 2 Thiosulfate (R10150). Catalysed by tetrathionate reductase subunit A: ttrA (JM642_03225); tetrathionate reductase subunit C: nrfD (JM642_03230).

Modules complete in this genome
- Cysteine biosynthesis, serine => cysteine (M00021)
- Assimilatory sulfate reduction, sulfate => H2S (M00176)
